One subsystem of Path2Models BMID000000142108, a genome-scale metabolic model of Bacteroides xylanisolvens XB1A: 8 reactions and 18 genes.
The model assigns no subsystems; reactions are grouped by the KEGG pathway of their KEGG reaction, so a group may be only a fragment of its pathway. Arrows are two-way because the pipeline did not curate directions.

1. 5,10-Methylenetetrahydrofolate:glycine hydroxymethyltransferase, EC 2.1.2.1
   (6R)-5,10-methylenetetrahydrofolate + H2O + glycine <-> L-serine + (6S)-5,6,7,8-tetrahydrofolate  (intracellular)
   Genes: BXY_02890 or BXY_36950

2. RXN-5341.c, EC 3.2.1.21
   H2O + linamarin <-> beta-D-glucose + 2-hydroxy-2-methylpropanenitrile  (intracellular)
   Genes: BXY_19000 or BXY_19720 or BXY_20070 or BXY_21750 or BXY_21760 or BXY_21870 or BXY_25670 or BXY_28580 or BXY_29000 or BXY_29180 or BXY_44690

3. RXN-9674.c, EC 3.2.1.21
   beta-D-glucose + (2R)-2-hydroxy-2-methylbutanenitrile <-> lotaustralin + H2O  (intracellular)
   Genes: BXY_19000 or BXY_19720 or BXY_20070 or BXY_21750 or BXY_21760 or BXY_21870 or BXY_25670 or BXY_28580 or BXY_29000 or BXY_29180 or BXY_44690

4. RXN-9588.c, EC 3.2.1.-, 3.2.1.21
   H2O + dhurrin <-> beta-D-glucose + (S)-4-hydroxymandelonitrile  (intracellular)
   Genes: BXY_19000 or BXY_19720 or BXY_20070 or BXY_21750 or BXY_21760 or BXY_21870 or BXY_25670 or BXY_28580 or BXY_29000 or BXY_29180 or BXY_44690

5. amygdalin beta-glucosidase, EC 3.2.1.117, 3.2.1.21
   H2O + (R)-amygdalin <-> (R)-prunasin + D-glucopyranose  (intracellular)
   Genes: BXY_19000 or BXY_19720 or BXY_20070 or BXY_21750 or BXY_21760 or BXY_21870 or BXY_25670 or BXY_28580 or BXY_29000 or BXY_29180 or BXY_44690

6. (R)-Prunasin beta-D-glucohydrolase, EC 3.2.1.118, 3.2.1.21
   H2O + (R)-prunasin <-> mandelonitrile + D-glucopyranose  (intracellular)
   Genes: BXY_19000 or BXY_19720 or BXY_20070 or BXY_21750 or BXY_21760 or BXY_21870 or BXY_25670 or BXY_28580 or BXY_29000 or BXY_29180 or BXY_44690

7. L-aspartate:ammonia ligase (AMP-forming), EC 6.3.1.1, 6.3.5.4
   H(+) + diphosphate(3-) + AMP + L-asparagine zwitterion <-> NH4(+) + ATP + L-aspartate(1-)  (intracellular)
   Genes: BXY_11580 or BXY_00880 or BXY_01150 or BXY_09900 or BXY_18830

8. L-Asparagine amidohydrolase, EC 3.5.1.1, 3.5.1.38, 3.5.5.4
   NH4(+) + L-aspartate(1-) <-> L-asparagine zwitterion + H2O  (intracellular)
   Genes: BXY_00880 or BXY_09900 or BXY_18830 or BXY_01150 or BXY_11580

Genes: BXY_11580, BXY_00880, BXY_01150, BXY_09900, BXY_18830, BXY_02890, BXY_36950, BXY_19000, BXY_19720, BXY_20070, BXY_21750, BXY_21760, BXY_21870, BXY_25670, BXY_28580, BXY_29000, BXY_29180, BXY_44690

Subsystem: Cyanoamino acid metabolism